One subsystem of Model Exported from COBRA Toolbox (linnsandvik/Supplementary-data-Master-thesis), a genome-scale metabolic model of Bacillus subtilis subsp. subtilis str. 168: 1742 reactions and 1146 genes (part 5 of 6).

1036. O-Phospho-L-serine transport in via proton symport
   C00080 [extracellular] + C01005 [extracellular] <=> C00080 [cytoplasm] + C01005 [cytoplasm]

1037. Raffinose transport in via proton symport
   C00080 [extracellular] + C00492 [extracellular] <=> C00080 [cytoplasm] + C00492 [cytoplasm]

1038. riboflavin transport in/out via proton symport
   C00080 [extracellular] + C00255 [extracellular] <=> C00080 [cytoplasm] + C00255 [cytoplasm]
   Genes: fmnP

1039. L-rhamnose transport via proton symport
   C00080 [extracellular] + C00507 [extracellular] <=> C00080 [cytoplasm] + C00507 [cytoplasm]
   Genes: (yesO and rhgP and rhgQ) or lplB

1040. D-sorbitol transport in via proton symport
   C00080 [extracellular] + C00794 [extracellular] <=> C00080 [cytoplasm] + C00794 [cytoplasm]
   Genes: gutP

1041. D-serine transport in/out via proton symport, EC 2.A.3.1.-
   C00080 [extracellular] + C00740 [extracellular] <=> C00080 [cytoplasm] + C00740 [cytoplasm]
   Genes: ydgF or aapA

1042. sulfate transport in via proton symport, EC 2.A.53.-.-
   C00059 [extracellular] + C00080 [extracellular] <=> C00080 [cytoplasm] + C00059 [cytoplasm]
   Genes: cysP or ybaR or yvdB

1043. succinate transporter in/out via proton symport, EC 2.A.56.-.-
   C00042 [extracellular] + C00080 [extracellular] <=> C00080 [cytoplasm] + C00042 [cytoplasm]
   Genes: dctB and dctP

1044. TMP transport in/out via proton symport
   C00080 [cytoplasm] + C02466 [cytoplasm] => C00080 [extracellular] + C02466 [extracellular]

1045. ethanolamine transport in/out via proton symport, EC 2.A.3.5.-
   C00080 [extracellular] + C00189 [extracellular] => C00080 [cytoplasm] + C00189 [cytoplasm]
   Genes: yxeR

1046. L-tryptophan transport in via proton symport, EC 2.A.3.1.-
   C00078 [extracellular] + C00080 [extracellular] <=> C00080 [cytoplasm] + C00078 [cytoplasm]
   Genes: trpP

1047. L-valine transport in via proton symport
   C00080 [extracellular] + C00183 [extracellular] <=> C00080 [cytoplasm] + C00183 [cytoplasm]
   Genes: (brnQ and azlD and azlC) or braB

1048. D-xylose transport in via proton symport
   C00080 [extracellular] + C00181 [extracellular] <=> C00080 [cytoplasm] + C00181 [cytoplasm]
   Genes: xynP

1049. D-Xylose ketol-isomerase
   C00181 <=> C00310  (cytoplasm)
   Genes: xylA

1050. ATP:D-xylulose 5-phosphotransferase
   C00002 + C00310 => C00008 + C00231  (cytoplasm)
   Genes: xylB

1051. D-Lyxose ketol-isomerase
   C00310 <=> C00476  (cytoplasm)
   Genes: lyxE

1052. galacturonate transport in via proton symport, EC 2.A.1.14.-
   C00080 [extracellular] + C00333 [extracellular] <=> C00080 [cytoplasm] + C00333 [cytoplasm]
   Genes: exuT

1053. L-Citrulline transport in via proton symport
   C00080 [extracellular] + C00327 [extracellular] <=> C00080 [cytoplasm] + C00327 [cytoplasm]

1054. dTMP transport in/out via proton symport
   C00080 [extracellular] + C00364 [extracellular] <=> C00080 [cytoplasm] + C00364 [cytoplasm]

1055. Xanthosine transport via proton symport
   C00080 [extracellular] + C01762 [extracellular] <=> C00080 [cytoplasm] + C01762 [cytoplasm]
   Genes: yxlA or pucI

1056. 2-dehydro-3-deoxy-D-gluconate transport via proton symport, reversible
   C00080 [extracellular] + C00204 [extracellular] <=> C00080 [cytoplasm] + C00204 [cytoplasm]
   Genes: kdgT

1057. ATP:2-dehydro-3-deoxy-D-gluconate 6-phosphotransferase
   C00002 + C00204 => C00008 + C04442  (cytoplasm)
   Genes: kdgK

1058. 2-dehydro-3-deoxy-D-gluconate-6-phosphate
   C04442 <=> C00022 + C00118  (cytoplasm)
   Genes: kdgA

1059. (1S,2R)-1-C-(indol-3-yl)glycerol 3-phosphate
   C03506 <=> C00463 + C00118  (cytoplasm)
   Genes: trpA and trpB

1060. L-Serine hydro-lyase (adding indoleglycerol-phosphate)
   C00065 + C03506 <=> C00001 + C00078 + C00118  (cytoplasm)
   Genes: trpA and trpB

1061. 2'-Deoxycytidine 5'-monophosphate phosphohydrolase
   C00001 + C00239 => C00009 + C00080 + C00881  (cytoplasm)
   Genes: yfkN or pynN

1062. L-Fucose transport in via proton symport
   C00080 [extracellular] + C01019 [extracellular] <=> C00080 [cytoplasm] + C01019 [cytoplasm]

1063. L-Pyroglutamic Acid transport in via proton symport
   C00080 [extracellular] + C01879 [extracellular] <=> C00080 [cytoplasm] + C01879 [cytoplasm]

1064. D-Psicose transport in via proton symport
   C00080 [extracellular] + C06468 [extracellular] <=> C00080 [cytoplasm] + C06468 [cytoplasm]

1065. Gentiobiose transport in via proton symport
   C00080 [extracellular] + C08240 [extracellular] <=> C00080 [cytoplasm] + C08240 [cytoplasm]

1066. Amygdalin transport in via proton symport
   C00080 [extracellular] + C08325 [extracellular] <=> C00080 [cytoplasm] + C08325 [cytoplasm]

1067. O-Phosphoryl-Ethanolamine transport in via proton symport
   C00080 [extracellular] + C00346 [extracellular] <=> C00080 [cytoplasm] + C00346 [cytoplasm]

1068. Tripolyphosphate transport in via proton symport
   C00080 [cytoplasm] + C00536 [cytoplasm] => C00080 [extracellular] + C00536 [extracellular]

1069. potassium irreversible transport via proton symporter, EC 2.A.37.-.-
   C00080 [extracellular] + C00238 [extracellular] => C00080 [cytoplasm] + C00238 [cytoplasm]
   Genes: (ktrD and ktrC) or yrdP or (ktrA and ktrB)

1070. Adenosine- 2'-Monophosphate transport in via proton symport
   C00080 [extracellular] + C00946 [extracellular] <=> C00080 [cytoplasm] + C00946 [cytoplasm]

1071. Trimetaphosphate transport in via proton symport
   C00080 [extracellular] + C01081 [extracellular] <=> C00080 [cytoplasm] + C01081 [cytoplasm]

1072. Cytidine- 2'- Monophosphate transport in via proton symport
   C00080 [extracellular] + C03104 [extracellular] <=> C00080 [cytoplasm] + C03104 [cytoplasm]

1073. 2-Deoxy-D-Glucose 6-Phosphate transport in via proton symport
   C00080 [extracellular] + C06369 [extracellular] <=> C00080 [cytoplasm] + C06369 [cytoplasm]

1074. acyl-CoA dehydrogenase (hexadecanoyl-CoA)
   C00080 + C00004 + C05272 => C00003 + C00154  (cytoplasm)
   Genes: acdA or fadE or ydbM

1075. palmitoyl-glycerol-3-phosphate O-acyltransferase, EC 2.3.1.15
   C00093 + C00154 => C00010 + cpd15327  (cytoplasm)
   Genes: plsX and plsY

1076. palmitoyl-1-acylglycerol-3-phosphate O-acyltransferase, EC 2.3.1.51
   C00154 + cpd15327 => C00010 + cpd15524  (cytoplasm)
   Genes: plsC

1077. Phosphatidate phosphatase (n-C16:0), EC 3.1.3.4
   C00001 + cpd15524 => C00009 + C00080 + cpd15309  (cytoplasm)
   Genes: unpK

1078. diacylglycerol kinase (n-C16:0), EC 2.7.1.107
   C00002 + cpd15309 => C00008 + cpd15524  (cytoplasm)
   Genes: unpK

1079. cpd00155 phosphorylase
   C00009 + C00080 + C00182 <=> C00103 + cpd15302  (cytoplasm)
   Genes: glgP

1080. Glucose-1-phosphate transport via phosphate antiport
   C00103 [extracellular] + 2 C00009 [cytoplasm] <=> 2 C00009 [extracellular] + C00103 [cytoplasm]

1081. PIt8, EC 2.A.58.-.-
   C00009 [extracellular] + 3 C01330 [extracellular] <=> C00009 [cytoplasm] + 3 C01330 [cytoplasm]
   Genes: yqeW

1082. Na+/malate symporter
   C00149 [extracellular] + C01330 [extracellular] <=> C00149 [cytoplasm] + C01330 [cytoplasm]
   Genes: maeN or mleN

1083. Sodium-alaninie symporter
   C00041 [extracellular] + C01330 [extracellular] <=> C00041 [cytoplasm] + C01330 [cytoplasm]
   Genes: alaP

1084. N-Acetylmuramoyl-Ala amidohydrolase
   C00001 + C02999 <=> C00041 + C05887  (cytoplasm)
   Genes: cwlD or cwlH or xlyB or xlyA or cwlC or cwlA or cwlJ or ykvT or sleB or blyA or yrvJ or lytC or yqiI or lytG

1085. L-alanyl-gamma-L-glutamate peptidase, EC 3.4.13.18
   C00001 + cpd15388 <=> C00025 + C00041  (cytoplasm)
   Genes: cwlK

1086. N2-Acetyl-L-ornithine:L-glutamate N-acetyltransferase
   C00025 + C00437 <=> C00624 + C00077  (cytoplasm)
   Genes: argJ

1087. Carbamoyl-phosphate:L-ornithine carbamoyltransferase
   C00077 + C00169 => C00009 + 2 C00080 + C00327  (cytoplasm)
   Genes: argF

1088. NADH dehydrogenase (Menaquinone 7 & cpd00418 proton), EC 1.6.5.2, 1.6.5.3
   C00080 + C00004 + cpd11606 => C00003 + C00828  (cytoplasm)
   Genes: ndh or yumB or yutJ

1089. nitrate reductase, EC 1.7.99.4
   2 C00080 [cytoplasm] + C00244 [cytoplasm] + C00828 [cytoplasm] <=> 2 C00080 [extracellular] + C00001 [cytoplasm] + C00088 [cytoplasm] + cpd11606 [cytoplasm]
   Genes: narI and narJ and narH and narG

1090. S-(2-Hydroxyacyl)glutathione hydrolase
   C00001 + C03451 => C00080 + C00051 + C00256  (cytoplasm)
   Genes: yqgX or pksB

1091. (R)-S-Lactoylglutathione methylglyoxal-lyase (isomerizing)
   C03451 <=> C00051 + C00546  (cytoplasm)
   Genes: yetH or glxA or yyaH or yqjC or yraH or glxB

1092. fatty-acid--CoA ligase (octadecenoate)
   C00080 + C00002 + C00010 + cpd15269 => C00013 + C00020 + cpd15274  (cytoplasm)
   Genes: lcfB or lcfA or ldeI or yhfT or pksJ or ydaB

1093. fatty-acid--CoA ligase (octadecanoate), EC 6.2.1.3
   C00080 + C00002 + C00010 + C01530 => C00013 + C00020 + C00412  (cytoplasm)
   Genes: lcfB or lcfA or ldeI or yhfT or pksJ or ydaB

1094. fatty-acid--CoA ligase (hexadecenoate), peroxisomal
   C00080 + C00002 + C00010 + cpd15237 => C00013 + C00020 + cpd15238  (cytoplasm)
   Genes: lcfB or lcfA or ldeI or yhfT or pksJ or ydaB

1095. Heme D synthase
   3 C00007 + C00032 <=> 2 C00080 + cpd15607  (cytoplasm)

1096. acyl-CoA dehydrogenase (hexanoyl-CoA), EC 1.3.1.44
   C00080 + C00004 + C05271 => C00003 + C05270  (cytoplasm)
   Genes: acdA or fadE or ydbM

1097. acyl-CoA dehydrogenase (octanoyl-CoA)
   C00080 + C00004 + C05276 => C00003 + C01944  (cytoplasm)
   Genes: acdA or fadE or ydbM

1098. acyl-CoA dehydrogenase (decanoyl-CoA)
   C00080 + C00004 + C05275 => C00003 + C05274  (cytoplasm)
   Genes: acdA or fadE or ydbM

1099. acyl-CoA dehydrogenase (dodecanoyl-CoA)
   C00080 + C00004 + C03221 => C00003 + C01832  (cytoplasm)
   Genes: acdA or fadE or ydbM

1100. acyl-CoA dehydrogenase (tetradecanoyl-CoA)
   C00080 + C00004 + C05273 => C00003 + C02593  (cytoplasm)
   Genes: acdA or fadE or ydbM

1101. cytochrome-c oxidase (H+/e- = 2), EC 1.9.3.1
   6 C00080 [cytoplasm] + 0.5 C00007 [cytoplasm] + 2 C00126 [cytoplasm] <=> 4 C00080 [extracellular] + C00001 [cytoplasm] + 2 C00125 [cytoplasm]
   Genes: ctaC and ctaD and ctaE and ctaF

1102. cytochrome-c reductase (menaquinol 7: 3 protons), EC 1.10.2.2
   C00080 [cytoplasm] + C00828 [cytoplasm] + 2 C00125 [cytoplasm] <=> 3 C00080 [extracellular] + cpd11606 [cytoplasm] + 2 C00126 [cytoplasm]
   Genes: qcrC and qcrB and qcrA

1103. manganese transport in via proton symport, EC 2.A.55.-.-
   C00034 [extracellular] + C00080 [extracellular] => C00080 [cytoplasm] + C00034 [cytoplasm]
   Genes: mntH

1104. menaquinol oxidase (7:1 protons)
   2 C00080 [cytoplasm] + 0.5 C00007 [cytoplasm] + C00828 [cytoplasm] => 2 C00080 [extracellular] + C00001 [cytoplasm] + cpd11606 [cytoplasm]
   Genes: (ythA and ythB) or (cydB and cydA)

1105. isocitrate hydro-lyase
   C00311 <=> C00001 + C00417  (cytoplasm)
   Genes: citB

1106. L-methionine:oxidized-thioredoxin S-oxidoreductase
   C00001 + C00073 + C00343 <=> C00342 + C02989  (cytoplasm)
   Genes: msrA

1107. 2'-Deoxycytidine diphosphate:oxidized-thioredoxin 2'-oxidoreductase
   C00112 + C00342 => C00001 + C00705 + C00343  (cytoplasm)
   Genes: (nrdE and nrdF and nrdI) or (nrdE and nrdF and nrdFB and nrdEB and nrdI)

1108. (S)-3-Hydroxy-3-methylglutaryl-CoA hydro-lyase
   C00356 <=> C00001 + C03231  (cytoplasm)
   Genes: ldeF

1109. 5'-nucleotidase (dUMP)
   C00001 + C00365 => C00009 + C00080 + C00526  (cytoplasm)

1110. menauinol oxidase (7:2 protons)
   4 C00080 [cytoplasm] + 0.5 C00007 [cytoplasm] + C00828 [cytoplasm] => 4 C00080 [extracellular] + C00001 [cytoplasm] + cpd11606 [cytoplasm]
   Genes: qoxD and qoxC and qoxB and qoxA

1111. 4-imidazolone-5-propanoate amidohydrolase
   C00001 + C03680 => C00439  (cytoplasm)
   Genes: hutI

1112. Nicotinamide ribonucleotide phosphohydrolase
   C00001 + C00455 => C00009 + C00080 + C03150  (cytoplasm)
   Genes: yfkN or pynN

1113. anteisopentadecanoyl-lipoteichoic acid synthesis (n=24), unlinked, D-alanine substituted
   C00080 + 24 C00002 + 24 C00133 + cpd15753 => 24 C00013 + 24 C00020 + cpd15780  (cytoplasm)
   Genes: tagV

1114. palmitoyl-lysylphosphatidylglycerol synthesis
   C00080 + C00002 + C00047 + cpd15538 => C00013 + C00020 + cpd15782  (cytoplasm)

1115. myristoyl-lysylphosphatidylglycerol synthesis
   C00080 + C00002 + C00047 + cpd15536 => C00013 + C00020 + cpd15783  (cytoplasm)

1116. stearoyl-lysylphosphatidylglycerol synthesis
   C00080 + C00002 + C00047 + cpd15540 => C00013 + C00020 + cpd15784  (cytoplasm)

1117. isoheptadecanoyl-lysylphosphatidylglycerol synthesis
   C00080 + C00002 + C00047 + cpd15722 => C00013 + C00020 + cpd15785  (cytoplasm)

1118. anteisoheptadecanoyl-lysylphosphatidylglycerol synthesis
   C00080 + C00002 + C00047 + cpd15723 => C00013 + C00020 + cpd15786  (cytoplasm)

1119. isotetradecanoyl-lysylphosphatidylglycerol synthesis
   C00080 + C00002 + C00047 + cpd15724 => C00013 + C00020 + cpd15787  (cytoplasm)

1120. isopentadecanoyl-lysylphosphatidylglycerol synthesis
   C00080 + C00002 + C00047 + cpd15725 => C00013 + C00020 + cpd15788  (cytoplasm)

1121. anteisopentadecanoyl-lysylphosphatidylglycerol synthesis
   C00080 + C00002 + C00047 + cpd15726 => C00013 + C00020 + cpd15789  (cytoplasm)

1122. isohexadecanoyl-lysylphosphatidylglycerol synthesis
   C00080 + C00002 + C00047 + cpd15727 => C00013 + C00020 + cpd15790  (cytoplasm)

1123. N-Acetyl-D-Galactosamine transport in via proton symport
   C00080 [extracellular] + cpd15585 [extracellular] <=> C00080 [cytoplasm] + cpd15585 [cytoplasm]

1124. meso-Tartrate transport in via proton symport
   2 C00080 [extracellular] + C00552 [extracellular] <=> 2 C00080 [cytoplasm] + C00552 [cytoplasm]

1125. L-Gulonolactone transport in via proton symport
   C00080 [extracellular] + C01040 [extracellular] <=> C00080 [cytoplasm] + C01040 [cytoplasm]

1126. 2',3'-Cyclic AMP transport in via proton symport
   C00080 [extracellular] + C02353 [extracellular] <=> C00080 [cytoplasm] + C02353 [cytoplasm]

1127. 2',3'-Cyclic AMP 3'-nucleotidohydrolase
   C00001 + C02353 => C01367  (cytoplasm)
   Genes: yfkN

1128. 2',3'-Cyclic CMP transport in via proton symport
   C00080 [extracellular] + C02354 [extracellular] <=> C00080 [cytoplasm] + C02354 [cytoplasm]

1129. 2',3'-Cyclic CMP 3'-nucleotidohydrolase
   C00001 + C02354 => C05822  (cytoplasm)
   Genes: yfkN

1130. 2',3'-Cyclic UMP transport in via proton symport
   C00080 [extracellular] + C02355 [extracellular] <=> C00080 [cytoplasm] + C02355 [cytoplasm]

1131. 2',3'-Cyclic UMP 3'-nucleotidohydrolase
   C00001 + C02355 => C01368  (cytoplasm)
   Genes: yfkN

1132. Uridine 2'-phosphate transport in via proton symport
   C00080 [extracellular] + C03031 [extracellular] <=> C00080 [cytoplasm] + C03031 [cytoplasm]

1133. Methyl beta-D-galactoside transport in via proton symport
   C00080 [extracellular] + C03619 [extracellular] <=> C00080 [cytoplasm] + C03619 [cytoplasm]

1134. L-Threonine phosphate transport in via proton symport
   C00080 [extracellular] + C12147 [extracellular] <=> C00080 [cytoplasm] + C12147 [cytoplasm]

1135. Phenylacetaldehyde transport in via proton symport
   C00080 [extracellular] + C00601 [extracellular] <=> C00080 [cytoplasm] + C00601 [cytoplasm]

1136. Carbamoyl phosphate transport in via proton symport
   2 C00080 [extracellular] + C00169 [extracellular] <=> 2 C00080 [cytoplasm] + C00169 [cytoplasm]

1137. T00001
   C00080 [extracellular] + C00079 [extracellular] <=> C00080 [cytoplasm] + C00079 [cytoplasm]

1138. L-Phenylalanine:tRNA(Ala) ligase (AMP-forming)
   C00002 + C00079 + C01648 => C00013 + C00020 + C03511  (cytoplasm)
   Genes: pheT and pheS

1139. phospho-L-threonine phosphatase (periplasmic)
   C00001 + C12147 => C00009 + C00080 + C00188  (cytoplasm)

1140. L-threonine ammonia-lyase
   C00188 => C00014 + C00109  (cytoplasm)
   Genes: ilvA

1141. L-Threonine:tRNA(Thr) ligase (AMP-forming)
   C00002 + C00188 + C01651 => C00013 + C00020 + C02992  (cytoplasm)
   Genes: thrS or thrZ

1142. NG,NG-Dimethyl-L-arginine dimethylamidohydrolase
   C00001 + C03626 => C00327 + C00543  (cytoplasm)
   Genes: ddaH

1143. Phenethylamine:oxygen oxidoreductase (deaminating)
   C00001 + C00007 + C05332 => C00014 + C00027 + C00601  (cytoplasm)

1144. Xanthosine 5'-phosphate phosphohydrolase
   C00001 + C00655 => C00009 + C00080 + C01762  (cytoplasm)
   Genes: yfkN or pynN

1145. N-Succinyl-LL-2,6-diaminoheptanedioate amidohydrolase
   C00001 + C04421 <=> C00042 + C00666  (cytoplasm)
   Genes: ytjP or sndA or sndB

1146. LL-2,6-Diaminoheptanedioate 2-epimerase
   C00666 <=> C00680  (cytoplasm)
   Genes: dapF

1147. UDP-N-acetylmuramoyl-L-alanyl-D-glutamate:meso-2,6-
   C00002 + C00680 + C00692 => C00009 + C00080 + C00008 + C04877  (cytoplasm)
   Genes: murE

1148. 4,5-Dihydro-4-oxo-5-imidazolepropanoate hydro-lyase
   C03680 <=> C00001 + C00785  (cytoplasm)
   Genes: hutU

1149. L-Histidinol-phosphate phosphohydrolase
   C00001 + C01100 => C00009 + C00080 + C00860  (cytoplasm)
   Genes: hisK

1150. 4-Nitrophenyl phosphate phosphohydrolase
   C00001 + C03360 => C00009 + C00080 + C00870  (cytoplasm)
   Genes: phoB

1151. (S)-3-Hydroxybutanoyl-CoA hydro-lyase
   C01144 <=> C00001 + C00877  (cytoplasm)
   Genes: fadB or pksH or yhaR or pksI

1152. Indole-3-acetamide amidohydrolase
   C00001 + C02693 => C00014 + C00954  (cytoplasm)
   Genes: mtnU

1153. 4-Guanidinobutanamide amidohydrolase
   C00001 + C03078 => C00014 + C01035  (cytoplasm)
   Genes: mtnU

1154. Protoporphyrinogen-IX:oxygen oxidoreductase
   3 C00007 + 2 C01079 <=> 6 C00001 + 2 C02191  (cytoplasm)
   Genes: hemY

1155. Nicotinate D-ribonucleotide phosphohydrolase
   C00001 + C01185 => C00009 + C00080 + C05841  (cytoplasm)
   Genes: yfkN or pynN

1156. myo-Inositol-hexakisphosphate 3-phosphohydrolase
   C00001 + C01204 => C00009 + C00080 + C04563  (cytoplasm)
   Genes: phyC

1157. beta-D-Galactosyl-1,4-beta-D-glucosylceramide
   C00001 + C06135 <=> C01132 + C01290  (cytoplasm)
   Genes: lytD

1158. glutamyl-tRNA(Gln) amidotransferase
   C00001 + C00064 + C00002 + C06112 => C00009 + C00025 + C00008 + C02282  (cytoplasm)
   Genes: gatC and gatA and gatB

1159. N2-Acetyl-L-ornithine:2-oxoglutarate aminotransferase
   C00026 + C00437 <=> C00025 + C01250  (cytoplasm)
   Genes: argD

1160. N-Formimino-L-glutamate formiminohydrolase
   C00025 + C00488 => C00001 + C00439  (cytoplasm)
   Genes: hutG

1161. 2-Isopropylmalate hydro-lyase
   C02504 <=> C00001 + C02631  (cytoplasm)
   Genes: leuC or leuD

1162. 3-Isopropylmalate hydro-lyase
   C04411 <=> C00001 + C02631  (cytoplasm)
   Genes: leuD and leuC

1163. (5-Glutamyl)-peptide:amino-acid 5-glutamyltransferase
   C00025 + C02512 <=> C00001 + C05711  (cytoplasm)
   Genes: ggt

1164. (S)-3-Hydroxydodecanoyl-CoA hydro-lyase
   C05262 <=> C00001 + C03221  (cytoplasm)
   Genes: fadB or pksH or yhaR or pksI

1165. Asp-tRNA(Asn):L-glutamine amido-ligase (ADP-forming)
   C00001 + C00064 + C00002 + C06113 => C00009 + C00025 + C00008 + C03402  (cytoplasm)
   Genes: gatC and gatA and gatB

1166. 5-Amino-2-oxopentanoate:2-oxoglutarate aminotransferase
   C00026 + C01100 <=> C00025 + C01267  (cytoplasm)
   Genes: hisC

1167. L-Glutamate:tRNA(Gln) ligase (AMP-forming)
   C00025 + C00002 + C01640 => C00013 + C00020 + C06112  (cytoplasm)
   Genes: gltX

1168. Acetyl-L,L-diaminopimelate aminotransferase
   C00025 + C05539 => C00026 + C04390  (cytoplasm)
   Genes: dapX or yugH

1169. L-Isoleucine:2-oxoglutarate aminotransferase
   C00026 + C00407 => C00025 + C00671  (cytoplasm)
   Genes: ilvE or ilvK

1170. L-erythro-4-Hydroxyglutamate:2-oxoglutarate aminotransferase
   C00026 + C05947 <=> C00025 + C05946  (cytoplasm)
   Genes: bacF or aspB

1171. D-Aspartate:2-oxoglutarate aminotransferase
   C05946 + C00402 <=> C00036 + C05947  (cytoplasm)
   Genes: dat

1172. O-Phospho-4-hydroxy-L-threonine:2-oxoglutarate aminotransferase
   C00026 + C06055 <=> C00025 + C06054  (cytoplasm)
   Genes: serC

1173. L-Glutamate:tRNA(Glu) ligase (AMP-forming)
   C00025 + C00002 + C01641 => C00013 + C00020 + C02987  (cytoplasm)
   Genes: gltX

1174. 2-keto-4-methylthiobutyrate transamination
   C00025 + C01180 <=> C00026 + C00073  (cytoplasm)
   Genes: mtnE

1175. 5-Methyltetrahydrofolate:L-homocysteine S-methyltransferase
   C00155 + C00440 <=> C00073 + C00101  (cytoplasm)
   Genes: metE or (yxjH and yxjG)

1176. L-Methionine:tRNAMet ligase (AMP-forming)
   C00002 + C00073 + C01647 => C00013 + C00020 + C02430  (cytoplasm)
   Genes: metS

1177. L-methionine R-oxide reductase (trdrd)
   C00342 + cpd11576 <=> C00001 + C00073 + C00343  (cytoplasm)
   Genes: msrB

1178. (S)-3-Hydroxyisobutyryl-CoA hydro-lyase
   C00001 + C03460 <=> C06000  (cytoplasm)
   Genes: fadB or pksH or yhaR or pksI

1179. (2S,3R)-3-Hydroxybutane-1,2,3-tricarboxylate hydro-lyase
   C04593 <=> C00001 + C04225  (cytoplasm)
   Genes: citB

1180. (3R)-3-Hydroxybutanoyl-[acyl-carrier-protein] hydro-lyase
   C04618 <=> C00001 + C04246  (cytoplasm)
   Genes: fabZ

1181. (3R)-3-Hydroxybutanoyl-[acyl-carrier-protein] hydro-lyase
   C04619 <=> C00001 + C05754  (cytoplasm)
   Genes: fabZ

1182. (3R)-3-Hydroxybutanoyl-[acyl-carrier-protein] hydro-lyase
   C04620 <=> C00001 + C05751  (cytoplasm)
   Genes: fabZ

1183. (3R)-3-Hydroxypalmitoyl-[acyl-carrier-protein] hydro-lyase
   C04633 <=> C00001 + C05763  (cytoplasm)
   Genes: fabZ

1184. (3R)-3-Hydroxypalmitoyl-[acyl-carrier-protein] hydro-lyase
   C04688 <=> C00001 + C05760  (cytoplasm)
   Genes: fabZ

1185. 2-Amino-4-hydroxy-6-(erythro-1,2,3-trihydroxypropyl)
   3 C00001 + C04895 => 3 C00009 + 3 C00080 + C04874  (cytoplasm)
   Genes: phoB or phoA

1186. 2-Amino-4-hydroxy-6-(D-erythro-1,2,3-trihydroxypropyl)-7,8-
   C04874 <=> C00266 + C01300  (cytoplasm)
   Genes: folB

1187. ATP:2-amino-4-hydroxy-6-hydroxymethyl-7,8-dihydropteridine
   C00002 + C01300 => C00020 + C04807  (cytoplasm)
   Genes: folK

1188. 2-Amino-4-hydroxy-6-hydroxymethyl-7,8-dihydropteridine-
   C00568 + C04807 => C00013 + C00921  (cytoplasm)
   Genes: folP

1189. (S)-3-Hydroxyhexadecanoyl-CoA hydro-lyase
   C05258 <=> C00001 + C05272  (cytoplasm)
   Genes: fadB or pksH or yhaR or pksI

1190. (S)-3-Hydroxytetradecanoyl-CoA hydro-lyase
   C05260 <=> C00001 + C05273  (cytoplasm)
   Genes: fadB or pksH or yhaR or pksI

1191. (S)-Hydroxydecanoyl-CoA hydro-lyase
   C05264 <=> C00001 + C05275  (cytoplasm)
   Genes: fadB or pksH or yhaR or pksI

1192. (S)-Hydroxyoctanoyl-CoA hydro-lyase
   C05266 <=> C00001 + C05276  (cytoplasm)
   Genes: fadB or pksH or yhaR or pksI

1193. (S)-Hydroxyhexanoyl-CoA hydro-lyase
   C05268 <=> C00001 + C05271  (cytoplasm)
   Genes: fadB or pksH or yhaR or pksI

1194. rxn12003
   C00001 + C05729 => C00037 + C05726  (cytoplasm)
   Genes: pepA

1195. L-amino acid ligase (gly-gln)
   C00064 + C00002 + C00037 => C00009 + C00080 + C00008 + cpd11580  (cytoplasm)

1196. glycine reversible transport via sodium symport
   C00037 [extracellular] + C01330 [extracellular] <=> C00037 [cytoplasm] + C01330 [cytoplasm]
   Genes: yflA

1197. Na+ Glutamine symporter
   C00064 [extracellular] + C01330 [extracellular] <=> C00064 [cytoplasm] + C01330 [cytoplasm]
   Genes: glnT

1198. Na+:proline symport
   C00148 [extracellular] + C01330 [extracellular] <=> C00148 [cytoplasm] + C01330 [cytoplasm]
   Genes: opuE or putP

1199. L-Proline:tRNA(Pro) ligase (AMP-forming)
   C00002 + C00148 + C01649 => C00013 + C00020 + C02702  (cytoplasm)
   Genes: proS

1200. GLUt4i
   C00025 [extracellular] + C01330 [extracellular] <=> C00025 [cytoplasm] + C01330 [cytoplasm]
   Genes: tcyP or gltT

1201. (5-Glutamyl)-peptide:amino-acid 5-glutamyltransferase, EC 2.3.2.2, 3.4.19.14
   C00001 + C02166 <=> C00025 + C05951  (cytoplasm)
   Genes: ggt

1202. sodium transport out via ABC system, EC 3.6.3.7, 7.2.2.1, 7.2.2.3
   C00001 [cytoplasm] + C00002 [cytoplasm] + C01330 [cytoplasm] => C01330 [extracellular] + C00009 [cytoplasm] + C00080 [cytoplasm] + C00008 [cytoplasm]
   Genes: natA and natB

1203. (3R)-3-Hydroxybutanoyl-[acyl-carrier-protein] hydro-lyase
   C05747 <=> C00001 + C05748  (cytoplasm)
   Genes: fabZ

1204. (3R)-3-Hydroxybutanoyl-[acyl-carrier-protein] hydro-lyase
   C05757 <=> C00001 + C05758  (cytoplasm)
   Genes: fabZ

1205. Arbutin 6-phosphate glucohydrolase
   C00001 + C06187 => C01172 + C00530  (cytoplasm)
   Genes: licH or bglA

1206. Salicin 6-phosphate glucohydrolase
   C00001 + C06188 => C01172 + C02323  (cytoplasm)
   Genes: licH or bglA

1207. 2',3'-Cyclic GMP 3'-nucleotidohydrolase
   C00001 + C06194 => C06193  (cytoplasm)
   Genes: yfkN

1208. AMID5
   C00001 + C01659 => C00014 + C00511  (cytoplasm)
   Genes: mtnU

1209. Acylamide aminohydrolase
   C00001 + C09815 => C00014 + C00180  (cytoplasm)
   Genes: mtnU

1210. (R)-2-phospho-3-sulfolactate phosphohydrolase
   C00001 + C11536 => C00009 + C00080 + C11537  (cytoplasm)
   Genes: slpH

1211. D-alanine:oxygen oxidoreductase (deaminating)
   C00001 + C00007 + C00133 => C00014 + C00027 + C00022  (cytoplasm)
   Genes: thiO

1212. D-Mannitol:NAD+ 2-oxidoreductase
   C00270 <=> C00022 + C00645  (cytoplasm)

1213. L-Aspartate-4-semialdehyde hydro-lyase (adding pyruvate and
   C00022 + C00441 => 2 C00001 + C00080 + C03340  (cytoplasm)
   Genes: dapA

1214. Penicillin hydrolase
   C00001 + C00395 => C00080 + C06567  (cytoplasm)
   Genes: penP or ybxI or amiE

1215. 5-Hydroxyisourate amidohydrolase
   C00001 + C11821 <=> C12248  (cytoplasm)
   Genes: pucM

1216. (1R,2S)-naphthalene 1,2-oxide hydrolase
   C00001 + C14786 <=> C06205  (cytoplasm)
   Genes: ephM

1217. (1S,2R)-naphthalene 1,2-oxide hydrolase
   C00001 + C14787 <=> C06205  (cytoplasm)
   Genes: ephM

1218. 1-nitronaphthalene-5,6-oxide hydrolase
   C00001 + C14800 <=> C14801  (cytoplasm)
   Genes: ephM

1219. benzo[a]pyrene-7,8-oxide hydrolase
   C00001 + C14850 <=> C14852  (cytoplasm)
   Genes: ephM

1220. pyrimidine phosphatase
   C00001 + C04454 => C00009 + C00080 + C04732  (cytoplasm)

1221. 2-hydroxy-3-keto-5-methylthiopentenyl-1-phosphate phophatase
   C00001 + C15651 => C00009 + C00080 + C15606  (cytoplasm)
   Genes: mtnX

1222. 1,2-dihydroxy-5-(methylthio)pent-1-en-3-one:oxygen oxidoreductase
   C00007 + C15606 => C00080 + C00058 + C01180  (cytoplasm)
   Genes: mtnD

1223. D-Ala-D-Ala dipeptidase
   C00001 + C00993 <=> 2 C00133  (cytoplasm)
   Genes: dppA

1224. palmitoyl-lipoteichoic acid synthesis (n=24), unlinked, D-alanine substituted
   24 C00002 + 24 C00133 + cpd15746 => 24 C00013 + 24 C00020 + cpd15773  (cytoplasm)
   Genes: tagV

1225. myristoyl-lipoteichoic acid synthesis (n=24), unlinked, D-alanine substituted
   24 C00002 + 24 C00133 + cpd15747 => 24 C00013 + 2 C00080 + 24 C00020 + cpd15774  (cytoplasm)
   Genes: tagV

1226. stearoyl-lipoteichoic acid synthesis (n=24), unlinked, D-alanine substituted
   24 C00002 + 24 C00133 + cpd15748 => 24 C00013 + 24 C00020 + cpd15775  (cytoplasm)
   Genes: tagV

1227. isoheptadecanoyl-lipoteichoic acid synthesis (n=24), unlinked, D-alanine substituted
   24 C00002 + 24 C00133 + cpd15749 => 24 C00013 + 24 C00020 + cpd15776  (cytoplasm)
   Genes: tagV

1228. anteisoheptadecanoyl-lipoteichoic acid synthesis (n=24), unlinked, D-alanine substituted
   24 C00002 + 24 C00133 + cpd15750 => 24 C00013 + 24 C00020 + cpd15777  (cytoplasm)
   Genes: tagV

1229. isotetradecanoyl-lipoteichoic acid synthesis (n=24), unlinked, D-alanine substituted
   24 C00002 + 24 C00133 + cpd15751 => 24 C00013 + 24 C00020 + cpd15778  (cytoplasm)
   Genes: tagV

1230. isopentadecanoyl-lipoteichoic acid synthesis (n=24), unlinked, D-alanine substituted
   24 C00002 + 24 C00133 + cpd15752 => 24 C00013 + 24 C00020 + cpd15779  (cytoplasm)
   Genes: tagV

1231. isohexadecanoyl-lipoteichoic acid synthesis (n=24), unlinked, D-alanine substituted
   24 C00002 + 24 C00133 + cpd15754 => 24 C00013 + 24 C00020 + cpd15781  (cytoplasm)
   Genes: tagV

1232. S-(5-deoxy-D-ribos-5-yl)-L-homocysteine homocysteine-lyase, EC 4.4.1.21
   C00001 + C03539 <=> C00155 + C00121  (cytoplasm)

1233. ATP:D-ribose 5-phosphotransferase
   C00002 + C00121 => C00008 + C00117  (cytoplasm)
   Genes: rbsK

1234. D-ribose transport out via ABC system, EC 3.A.1.2.-
   C00001 [cytoplasm] + C00002 [cytoplasm] + C00121 [cytoplasm] => C00121 [extracellular] + C00009 [cytoplasm] + C00080 [cytoplasm] + C00008 [cytoplasm]
   Genes: rbsD and rbsA and rbsC and rbsB

1235. D-Ribose ABC transport, EC 3.6.3.17
   C00121 [extracellular] + C00001 [cytoplasm] + C00002 [cytoplasm] => C00009 [cytoplasm] + C00080 [cytoplasm] + C00008 [cytoplasm] + C00121 [cytoplasm]
   Genes: (rbsD and rbsA and rbsC and rbsB) or (nupN and nupO and nupP and nupQ) or (msmE and msmF and msmG) or (frlP and frlM and frlN and frlO)

1236. S-(5-deoxy-D-ribos-5-yl)-L-homocysteine homocysteine-lyase[(4S)-4,5-dihydroxypentan-2,3-dione-forming]
   C03539 <=> C00155 + C11838  (cytoplasm)
   Genes: luxS

1237. 5-Methyltetrahydropteroyltri-L-glutamate:L-homocysteine
   C00155 + C04489 => C00073 + C04144  (cytoplasm)
   Genes: metE

1238. D-Glucose-ABC transport, EC 7.5.2.-
   C00267 [extracellular] + C00001 [cytoplasm] + C00002 [cytoplasm] => C00009 [cytoplasm] + C00080 [cytoplasm] + C00267 [cytoplasm] + C00008 [cytoplasm]
   Genes: (nupN and nupO and nupP and nupQ) or (msmE and msmF and msmG) or (frlP and frlM and frlN and frlO)

1239. Heme-ABC transport
   C00032 [extracellular] + C00001 [cytoplasm] + C00002 [cytoplasm] => C00009 [cytoplasm] + C00080 [cytoplasm] + C00008 [cytoplasm] + C00032 [cytoplasm]
   Genes: fecF and fecE and fecD and fecC

1240. Heme C synthase
   C00032 + 2 C00097 <=> C15817  (cytoplasm)

1241. Manganese-ABC transport, EC 3.6.3.35, 3.A.1.15.-, 7.2.2.c
   C00034 [extracellular] + C00001 [cytoplasm] + C00002 [cytoplasm] => C00009 [cytoplasm] + C00080 [cytoplasm] + C00008 [cytoplasm] + C00034 [cytoplasm]
   Genes: mntD and mntC and mntB and mntA

1242. Zinc-ABC transport, EC 3.A.1.15.-, 7.2.2.s
   C00038 [extracellular] + C00001 [cytoplasm] + C00002 [cytoplasm] => C00009 [cytoplasm] + C00080 [cytoplasm] + C00008 [cytoplasm] + C00038 [cytoplasm]
   Genes: (znuA and znuC and znuB) or cadA or pfeT

1243. L-Glutamine-ABC transport, EC 3.6.3.21, 7.4.2.1
   C00064 [extracellular] + C00001 [cytoplasm] + C00002 [cytoplasm] => C00009 [cytoplasm] + C00080 [cytoplasm] + C00064 [cytoplasm] + C00008 [cytoplasm]
   Genes: glnQ and glnH and glnM and glnP

1244. Choline-ABC transport
   C00114 [extracellular] + C00001 [cytoplasm] + C00002 [cytoplasm] => C00009 [cytoplasm] + C00080 [cytoplasm] + C00008 [cytoplasm] + C00114 [cytoplasm]
   Genes: (opuBD and opuBC and opuBB and opuBA) or (opuCD and opuCC and opuCB and opuCA)

1245. choline dehydrogenase (FAD-dependent), EC 1.1.99.1
   C00016 + C00114 <=> C01352 + C00576  (cytoplasm)
   Genes: gbsB

1246. 3-Methylbutanoyl-CoA:(acceptor) 2,3-oxidoreductase
   C00016 + C02939 <=> C01352 + C03069  (cytoplasm)
   Genes: ldeJ

1247. 3-Methylcrotonoyl-CoA:carbon-dioxide ligase (ADP-forming)
   C00002 + C00288 + C03069 => C00009 + C00080 + C00008 + C03231  (cytoplasm)
   Genes: ldeE and Bsu1823a and ldeHA

1248. 5,10-methylenetetrahydrofolate,FADH2:dUMP C-methyltransferase
   C01352 + C00143 + C00365 <=> C00016 + C00101 + C00364  (cytoplasm)

1249. ATP:dTMP phosphotransferase
   C00002 + C00364 => C00008 + C00363  (cytoplasm)
   Genes: tmk

1250. D-Galactose ABC transport
   C00124 [extracellular] + C00001 [cytoplasm] + C00002 [cytoplasm] => C00009 [cytoplasm] + C00080 [cytoplasm] + C00008 [cytoplasm] + C00124 [cytoplasm]
   Genes: (nupN and nupO and nupP and nupQ) or (msmE and msmF and msmG) or (frlP and frlM and frlN and frlO)

1251. L-Histidine-ABC transport, EC 3.6.3.21
   C00135 [extracellular] + C00001 [cytoplasm] + C00002 [cytoplasm] => C00009 [cytoplasm] + C00080 [cytoplasm] + C00008 [cytoplasm] + C00135 [cytoplasm]
   Genes: tcyN and tcyM and tcyL and tcyJ

1252. L-Histidine ammonia-lyase
   C00135 => C00014 + C00785  (cytoplasm)
   Genes: hutH

1253. L-Histidine:tRNA(His) ligase (AMP-forming)
   C00002 + C00135 + C01643 => C00013 + C00020 + C02988  (cytoplasm)
   Genes: hisS

1254. D-Xylose-ABC transport
   C00181 [extracellular] + C00001 [cytoplasm] + C00002 [cytoplasm] => C00009 [cytoplasm] + C00080 [cytoplasm] + C00008 [cytoplasm] + C00181 [cytoplasm]
   Genes: (nupN and nupO and nupP and nupQ) or (msmE and msmF and msmG) or (frlP and frlM and frlN and frlO)

1255. Maltose-ABC transport, EC 3.6.3.18, 3.6.3.19, 3.A.1.1.-
   C00208 [extracellular] + C00001 [cytoplasm] + C00002 [cytoplasm] => C00009 [cytoplasm] + C00080 [cytoplasm] + C00208 [cytoplasm] + C00008 [cytoplasm]
   Genes: (yesO and rhgP and rhgQ) or lplB

1256. Taurine-ABC transport, EC 3.6.3.36, 3.A.1.17.-
   C00245 [extracellular] + C00001 [cytoplasm] + C00002 [cytoplasm] => C00009 [cytoplasm] + C00080 [cytoplasm] + C00008 [cytoplasm] + C00245 [cytoplasm]
   Genes: ssuB and ssuA and ssuC

1257. FMN-dependent monooxygenase (taurine), EC 1.14.14.5
   C00007 + C01847 + C00245 => C00001 + C00061 + C11481 + C06735  (cytoplasm)
   Genes: ssuD

1258. L-Arabinose-ABC transport
   C00259 [extracellular] + C00001 [cytoplasm] + C00002 [cytoplasm] => C00009 [cytoplasm] + C00080 [cytoplasm] + C00008 [cytoplasm] + C00259 [cytoplasm]
   Genes: (araQ and araP and araN) or (msmE and msmF and msmG) or (nupN and nupO and nupP and nupQ) or (frlP and frlM and frlN and frlO)

1259. L-Arabinose ketol-isomerase
   C00259 <=> C00508  (cytoplasm)
   Genes: araA

1260. ATP:L-ribulose 5-phosphotransferase
   C00002 + C00508 => C00008 + C01101  (cytoplasm)
   Genes: araB

1261. alpha-N-arabinofuranosidase, EC 3.2.1.55
   2 C00001 + C02474 <=> 3 C00259  (cytoplasm)
   Genes: abfA or abfB

1262. Nickel-ABC transport, EC 3.6.3.24, 7.2.2.i
   C00291 [extracellular] + C00001 [cytoplasm] + C00002 [cytoplasm] => C00009 [cytoplasm] + C00080 [cytoplasm] + C00008 [cytoplasm] + C00291 [cytoplasm]
   Genes: tcaB

1263. Thiamin-ABC transport, EC 7.6.2.p
   C00378 [extracellular] + C00001 [cytoplasm] + C00002 [cytoplasm] => C00009 [cytoplasm] + C00080 [cytoplasm] + C00008 [cytoplasm] + C00378 [cytoplasm]
   Genes: thiX and thiW and thiV and thiU

1264. ATP:thiamin pyrophosphotransferase
   C00002 + C00378 => C00068 + C00020  (cytoplasm)
   Genes: thiN

1265. Carnitine-ABC transport
   C00487 [extracellular] + C00001 [cytoplasm] + C00002 [cytoplasm] => C00009 [cytoplasm] + C00080 [cytoplasm] + C00008 [cytoplasm] + C00487 [cytoplasm]
   Genes: opuCD and opuCC and opuCB and opuCA

1266. Betaine-ABC transport, EC 3.A.1.12.-
   C00719 [extracellular] + C00001 [cytoplasm] + C00002 [cytoplasm] => C00009 [cytoplasm] + C00080 [cytoplasm] + C00008 [cytoplasm] + C00719 [cytoplasm]
   Genes: opuAA and opuAB and opuAC

1267. D-Methionine-ABC transport, EC 7.4.2.j
   C00855 [extracellular] + C00001 [cytoplasm] + C00002 [cytoplasm] => C00009 [cytoplasm] + C00080 [cytoplasm] + C00008 [cytoplasm] + C00855 [cytoplasm]
   Genes: (metQ and metP and metN) or (yhcG and yhcH and yhcJ) or (ytrF and ytrE and ytrB)

1268. Choline ABC transport
   C00919 [extracellular] + C00001 [cytoplasm] + C00002 [cytoplasm] => C00009 [cytoplasm] + C00080 [cytoplasm] + C00008 [cytoplasm] + C00919 [cytoplasm]
   Genes: (opuBD and opuBC and opuBB and opuBA) or (opuCD and opuCC and opuCB and opuCA)

1269. D-Allose ABC transport, EC 3.6.3.17, 7.5.2.i
   C01487 [extracellular] + C00001 [cytoplasm] + C00002 [cytoplasm] => C00009 [cytoplasm] + C00080 [cytoplasm] + C00008 [cytoplasm] + C01487 [cytoplasm]

1270. Vitamin ABC transport
   C05776 [extracellular] + C00001 [cytoplasm] + C00002 [cytoplasm] => C00009 [cytoplasm] + C00080 [cytoplasm] + C00008 [cytoplasm] + C05776 [cytoplasm]
   Genes: yvrA and yvrB and yvrC

1271. Ferrichrome ABC transport
   C06228 [extracellular] + C00001 [cytoplasm] + C00002 [cytoplasm] => C00009 [cytoplasm] + C00080 [cytoplasm] + C00008 [cytoplasm] + C06228 [cytoplasm]
   Genes: fhuC and fhuG and fhuB and fhuD

1272. Crotono-betaine ABC transport
   C11458 [extracellular] + C00001 [cytoplasm] + C00002 [cytoplasm] => C00009 [cytoplasm] + C00080 [cytoplasm] + C00008 [cytoplasm] + C11458 [cytoplasm]
   Genes: opuAA and opuAB and opuAC

Subsystem: Fatty Acids and Lipids